One subsystem of Model Exported from COBRA Toolbox (emilpaulitz/PCM), a genome-scale metabolic model of Arabidopsis thaliana: 15 reactions and 1 gene.

1. PigmentPool (biomass)
   0.1305 beta-Carotene + [PR010401] Chlorophyll_a + 0.3212 [PR010401] Chlorophyll_b + 0.0112 Zeaxanthin + 0.0112 Antheraxanthin + 0.1497 Lutein + 0.0596 neoxanthin + 0.0112 Violaxanthin + 0.1 epsilon-Carotene + 0.1 7,8-Dihydro-beta-carotene + 0.1 (3Z)-Phytochromobilin => Pigments  (chloroplast)

2. BiomassRxn (biomass)
   5 H2O, water + 10 Adenosine 5-triphosphate + NAD+ + 6 NADPH + 2.5 O2, oxygen + Glucose + 5 H+, proton + Pigments + Proteins + Lipid + Starch, X+5 glucose units + Secondary metabolites and precursors prod. in chloroplast + Nucleotides lump metabolite => 5 NADP+ + 10 Adenosine 5-diphosphate + 10 Orthophosphate  (chloroplast)

3. ProteinPool (biomass)
   0.252 L-Glutamyl-tRNA(Glu) + 0.301 L-Alanyl-tRNA + 0.262 L-Arginyl-tRNA(Arg) + 0.073 L-Cysteinyl-tRNA(Cys) + 0.267 Glycyl-tRNA(Gly) + 0.341 L-Seryl-tRNA(Ser) + 0.225 L-Lysyl-tRNA + 0.094 L-Methionyl-tRNA + 0.162 L-Asparaginyl-tRNA(Asn) + 0.194 L-Isoleucyl-tRNA(Ile) + 0.257 L-Valyl-tRNA(Val) + 0.209 L-Aspartyl-tRNA(Asp) + 0.105 L-Tyrosyl-tRNA(Tyr) + 0.502 L-Tryptophanyl-tRNA(Trp) + 0.122 L-Prolyl-tRNA(Pro) + 0.147 Glutaminyl-tRNA + 0.094 L-Histidyl-tRNA(His) + 0.377 L-Leucyl-tRNA + 0.156 L-Phenylalanyl-tRNA(Phe) + 0.192 L-Threonyl-tRNA(Thr) => 0.252 tRNA(Glu) + Proteins + 0.301 tRNA(Ala) + 0.262 tRNA(Arg) + 0.073 tRNA(Cys) + 0.267 tRNA(Gly) + 0.341 tRNA(Ser) + 0.225 tRNA(Lys) + 0.094 tRNA(Met) + 0.162 tRNA(Asn) + 0.194 tRNA(Ile) + 0.257 tRNA(Val) + 0.209 tRNA(Asp) + 0.105 tRNA(Tyr) + 0.502 tRNA(Trp) + 0.122 tRNA(Pro) + 0.147 tRNA(Gln) + 0.094 tRNA(His) + 0.377 tRNA(Leu) + 0.156 tRNA(Phe) + 0.192 tRNA(Thr)  (chloroplast)

4. Magnesium Exchange
   Magnesium_cation [cytosol] <=> Magnesium_cation [chloroplast]

5. Convert general glucose to alpha-glucose
   Glucose => alpha-D-Glucose  (chloroplast)

6. Convert general glucose to beta-glucose
   Glucose => beta-D-Glucose  (chloroplast)

7. ATP pyrophosphohydrolase, EC 3.1.4.1, 3.6.1.8, 3.6.1.9
   H2O, water + Adenosine 5-triphosphate => Diphosphate, Pyrophosphate + Adenosine 5-monophosphate + H+, proton  (chloroplast)
   Rhea 14245, 14246; KEGG R00087; MetaNetX MNXR145807

8. NADPH:NAD+ oxidoreductase, EC 1.6.1.1, 1.6.1.2, 1.6.1.3
   NAD+ + NADPH <=> NADH + NADP+  (chloroplast)
   Rhea 11692, 11693; KEGG R00112; MetaNetX MNXR101898

9. nucelotidePool (biomass)
   0.31 dATP + 0.18 dGTP + 0.16 dTTP + 0.19 dCTP + 0.16 dUTP <=> Nucleotides lump metabolite  (chloroplast)

10. Pool for B6 vitamers
   Pyridoxamine phosphate + Pyridoxal phosphate + Pyridoxine phosphate + Pyridoxine + Pyridoxal + Pyridoxamine <=> B6 vitamers  (chloroplast)
   Genes: PSEUDO

11. precursorPool (biomass)
   0.1 Glutathione [chloroplast] + 0.1 5,6,7,8-Tetrahydrofolate [chloroplast] + 0.1 Geranyl_diphosphate [chloroplast] + 0.1 Geranylgeranyl_diphosphate [chloroplast] + 0.1 Tetrahydropteroyltri-L-glutamate [chloroplast] + 0.1 Plastoquinone-9 [chloroplast] + 0.1 Xanthoxin [cytosol] + 0.1 4-Aminobenzoate; p-ABA [cytosol] + 0.1 trans-Zeatin riboside [cytosol] + 0.1 FMN; Riboflavin-5-phosphate [chloroplast] + 0.1 FAD; Flavin adenine dinucleotide [chloroplast] + 0.1 Riboflavin [cytosol] + 0.1 Thiamin monophosphate [chloroplast] + 0.1 S-Sulfo-L-cysteine [chloroplast] + 0.1 Phylloquinone [chloroplast] + 0.1 Isoprene [chloroplast] + 0.1 Isochorismate [cytosol] + 0.1 Strigol [cytosol] + 0.1 ent-Kaurene [cytosol] + 0.1 alpha-Tocopherol [cytosol] + B6 vitamers [chloroplast] + 0.1 Melatonin precursor export pseudo metabolite [chloroplast] <=> Secondary metabolites and precursors prod. in chloroplast [chloroplast]

Boundary reactions, chloroplast, leaves the system: H+, proton; H2O, water; (2E,4E,6E)-7-Hydroxy-4-methylhepta-2,4,6-trienal; beta-Ionone.

Subsystem: pseudo reaction